Alanine and Aspartate Metabolism in Mesorhizobium ciceri ca181
Subsystem of EMBL GEMs Mesorhizobium ciceri ca181, a genome-scale metabolic model of Mesorhizobium ciceri ca181. It holds 7 reactions and 13 genes.
The model file names no subsystems; reactions are grouped by the subsystem or pathway that their identifiers have in BiGG, VMH, KEGG or MetaCyc, so a group may be only a fragment of its pathway.

1. Alanine racemase, EC 5.1.1.1
   L-Alanine <-> D-Alanine  (cytosol)
   Genes: WP_029348989.1

2. D-Amino acid dehydrogenase, EC 1.4.99.1
   D-Alanine + FAD + H2O -> FADH2 + Ammonium + Pyruvate  (cytosol)
   Genes: WP_029348987.1

3. L-alanine transaminase, EC 2.6.1.2
   2-Oxoglutarate + L-Alanine <-> L-Glutamate + Pyruvate  (cytosol)
   Genes: WP_029349691.1 or WP_029353103.1

4. Aspartate transaminase, EC 2.6.1.1
   2-Oxoglutarate + L-Aspartate <-> L-Glutamate + Oxaloacetate  (cytosol)
   Genes: WP_029349691.1 or WP_029350089.1 or WP_029351982.1 or WP_029352360.1 or WP_029353648.1

5. E L-alanine-alpha-keto acid aminotransferase, EC 2.6.1.12
   L-Alanine + Oxaloacetate <-> L-Aspartate + Pyruvate  (cytosol)
   Genes: WP_029353648.1

6. Asparagine synthase (glutamine-hydrolysing), EC 6.3.5.4
   L-Aspartate + ATP + L-Glutamine + H2O -> AMP + L-Asparagine + L-Glutamate + H+ + Diphosphate  (cytosol)
   Genes: WP_029350490.1 or WP_029352675.1 or WP_029352711.1 or WP_029356549.1

7. L-aspartate oxidase, EC 1.4.3.2
   L-Aspartate + H2O + O2 -> Hydrogen peroxide + Ammonium + Oxaloacetate  (cytosol)
   Genes: WP_029354892.1